Lu2021_Ylipolytica_MODEL2109130007 (rpazuki/Organisms-Of-Interest): Phosphonate and phosphinate metabolism
Organism: an organism or community that the file does not name
18 reactions and 3 genes.

reaction | equation | compartment | EC | gene rule | PMID
r_0274: choline phosphate cytididyltransferase | choline phosphate + CTP + H+ => CDP-choline + diphosphate | cytoplasm | 2.7.7.15 | YGR202C | -
r_0885: phosphoethanolamine cytidyltransferase | CTP + H+ + O-phosphoethanolamine => CDP-ethanolamine + diphosphate | cytoplasm | 2.7.7.14 | YGR007W | -
r_2520: ethanolaminephosphotransferase (1-16:0, 2-16:1), ER membrane | diglyceride (1-16:0, 2-16:1) + CDP-ethanolamine => H+ + CMP + phosphatidylethanolamine (1-16:0, 2-16:1) | endoplasmic reticulum membrane | 2.7.8.1, 2.7.8.2 | YNL130C | 22345606
r_2521: ethanolaminephosphotransferase (1-16:1, 2-16:1), ER membrane | diglyceride (1-16:1, 2-16:1) + CDP-ethanolamine => H+ + CMP + phosphatidylethanolamine (1-16:1, 2-16:1) | endoplasmic reticulum membrane | 2.7.8.1, 2.7.8.2 | YNL130C | 22345606
r_2522: ethanolaminephosphotransferase (1-18:0, 2-16:1), ER membrane | diglyceride (1-18:0, 2-16:1) + CDP-ethanolamine => H+ + CMP + phosphatidylethanolamine (1-18:0, 2-16:1) | endoplasmic reticulum membrane | 2.7.8.1, 2.7.8.2 | YNL130C | 22345606
r_2523: ethanolaminephosphotransferase (1-18:1, 2-16:1), ER membrane | diglyceride (1-18:1, 2-16:1) + CDP-ethanolamine => H+ + CMP + phosphatidylethanolamine (1-18:1, 2-16:1) | endoplasmic reticulum membrane | 2.7.8.1, 2.7.8.2 | YNL130C | 22345606
r_2524: ethanolaminephosphotransferase (1-16:0, 2-18:1), ER membrane | diglyceride (1-16:0, 2-18:1) + CDP-ethanolamine => H+ + CMP + phosphatidylethanolamine (1-16:0, 2-18:1) | endoplasmic reticulum membrane | 2.7.8.1, 2.7.8.2 | YNL130C | 22345606
r_2525: ethanolaminephosphotransferase (1-16:1, 2-18:1), ER membrane | diglyceride (1-16:1, 2-18:1) + CDP-ethanolamine => H+ + CMP + phosphatidylethanolamine (1-16:1, 2-18:1) | endoplasmic reticulum membrane | 2.7.8.1, 2.7.8.2 | YNL130C | 22345606
r_2526: ethanolaminephosphotransferase (1-18:0, 2-18:1), ER membrane | diglyceride (1-18:0, 2-18:1) + CDP-ethanolamine => H+ + CMP + phosphatidylethanolamine (1-18:0, 2-18:1) | endoplasmic reticulum membrane | 2.7.8.1, 2.7.8.2 | YNL130C | 22345606
r_2527: ethanolaminephosphotransferase (1-18:1, 2-18:1), ER membrane | diglyceride (1-18:1, 2-18:1) + CDP-ethanolamine => H+ + CMP + phosphatidylethanolamine (1-18:1, 2-18:1) | endoplasmic reticulum membrane | 2.7.8.1, 2.7.8.2 | YNL130C | 22345606
r_2528: cholinephosphotransferase (1-16:0, 2-16:1), ER membrane | diglyceride (1-16:0, 2-16:1) + CDP-choline => H+ + CMP + phosphatidylcholine (1-16:0, 2-16:1) | endoplasmic reticulum membrane | 2.7.8.1, 2.7.8.2 | YNL130C | 22345606
r_2529: cholinephosphotransferase (1-16:1, 2-16:1), ER membrane | diglyceride (1-16:1, 2-16:1) + CDP-choline => H+ + CMP + phosphatidylcholine (1-16:1, 2-16:1) | endoplasmic reticulum membrane | 2.7.8.1, 2.7.8.2 | YNL130C | 22345606
r_2530: cholinephosphotransferase (1-18:0, 2-16:1), ER membrane | diglyceride (1-18:0, 2-16:1) + CDP-choline => H+ + CMP + phosphatidylcholine (1-18:0, 2-16:1) | endoplasmic reticulum membrane | 2.7.8.1, 2.7.8.2 | YNL130C | 22345606
r_2531: cholinephosphotransferase (1-18:1, 2-16:1), ER membrane | diglyceride (1-18:1, 2-16:1) + CDP-choline => H+ + CMP + phosphatidylcholine (1-18:1, 2-16:1) | endoplasmic reticulum membrane | 2.7.8.1, 2.7.8.2 | YNL130C | 22345606
r_2532: cholinephosphotransferase (1-16:0, 2-18:1), ER membrane | diglyceride (1-16:0, 2-18:1) + CDP-choline => H+ + CMP + phosphatidylcholine (1-16:0, 2-18:1) | endoplasmic reticulum membrane | 2.7.8.1, 2.7.8.2 | YNL130C | 22345606
r_2533: cholinephosphotransferase (1-16:1, 2-18:1), ER membrane | diglyceride (1-16:1, 2-18:1) + CDP-choline => H+ + CMP + phosphatidylcholine (1-16:1, 2-18:1) | endoplasmic reticulum membrane | 2.7.8.1, 2.7.8.2 | YNL130C | 22345606
r_2534: cholinephosphotransferase (1-18:0, 2-18:1), ER membrane | diglyceride (1-18:0, 2-18:1) + CDP-choline => H+ + CMP + phosphatidylcholine (1-18:0, 2-18:1) | endoplasmic reticulum membrane | 2.7.8.1, 2.7.8.2 | YNL130C | 22345606
r_2535: cholinephosphotransferase (1-18:1, 2-18:1), ER membrane | diglyceride (1-18:1, 2-18:1) + CDP-choline => H+ + CMP + phosphatidylcholine (1-18:1, 2-18:1) | endoplasmic reticulum membrane | 2.7.8.1, 2.7.8.2 | YNL130C | 22345606

Genes: YGR202C, YGR007W, YNL130C